# Valine, leucine and isoleucine biosynthesis - Klebsiella pneumoniae Kp52.145
KEGG pathway kpnk00290
Organism: Klebsiella pneumoniae Kp52.145 (Prokaryotes > Bacteria > Enterobacteria > Klebsiella)
Genes are placed on KEGG's reference pathway by orthology. The organism may not use every step.
Class: Metabolism > Amino acid metabolism

Valine/isoleucine biosynthesis, pyruvate => valine / 2-oxobutanoate => isoleucine (module M00019, complete in this genome):
1) Pyruvate => (S)-2-Acetolactate. (S)-2-Acetolactate + CO2 <=> 2 Pyruvate (R00226, EC 2.2.1.6). Catalysed by acetolactate synthase I/II/III large subunit: unnamed protein product (BN49_1042), budB (BN49_3167), ilvB (BN49_0033), ilvI (BN49_4258), ilvG (BN49_4592); acetolactate synthase I/III small subunit: ilvN (BN49_0034), ilvH (BN49_4257); acetolactate synthase II small subunit: ilvM (BN49_4591).
2) (S)-2-Acetolactate <=> 3-Hydroxy-3-methyl-2-oxobutanoic acid (R05071, EC 1.1.1.86). Catalysed by ketol-acid reductoisomerase: ilvC (BN49_4586).
3) 3-Hydroxy-3-methyl-2-oxobutanoic acid <=> (R)-2,3-Dihydroxy-3-methylbutanoate. (R)-2,3-Dihydroxy-3-methylbutanoate + NADP+ <=> 3-Hydroxy-3-methyl-2-oxobutanoic acid + NADPH + H+ (R04440, EC 1.1.1.86). Catalysed by ketol-acid reductoisomerase: ilvC.
- Alternative to steps 2-3: (S)-2-Acetolactate => (R)-2,3-Dihydroxy-3-methylbutanoate. (R)-2,3-Dihydroxy-3-methylbutanoate + NADP+ <=> (S)-2-Acetolactate + NADPH + H+ (R04439, EC 1.1.1.86). Catalysed by ketol-acid reductoisomerase: ilvC.
4) (R)-2,3-Dihydroxy-3-methylbutanoate => 3-Methyl-2-oxobutanoic acid. (R)-2,3-Dihydroxy-3-methylbutanoate <=> 3-Methyl-2-oxobutanoic acid + H2O (R04441, EC 4.2.1.9). Catalysed by dihydroxy-acid dehydratase: ilvD (BN49_4589).
5) 3-Methyl-2-oxobutanoic acid => L-Valine. L-Valine + 2-Oxoglutarate <=> 3-Methyl-2-oxobutanoic acid + L-Glutamate (R01214, EC 2.6.1.42). Catalysed by branched-chain amino acid aminotransferase: ilvE (BN49_4590).
6) New starting compound: 2-Oxobutanoate => (S)-2-Aceto-2-hydroxybutanoate. Pyruvate + 2-Oxobutanoate <=> (S)-2-Aceto-2-hydroxybutanoate + CO2 (R08648, EC 2.2.1.6). Catalysed by acetolactate synthase I/II/III large subunit: unnamed protein product, budB, ilvB, ilvI, ilvG; acetolactate synthase I/III small subunit: ilvN, ilvH; acetolactate synthase II small subunit: ilvM.
7) (S)-2-Aceto-2-hydroxybutanoate <=> (R)-3-Hydroxy-3-methyl-2-oxopentanoate (R05069, EC 1.1.1.86). Catalysed by ketol-acid reductoisomerase: ilvC.
8) (R)-3-Hydroxy-3-methyl-2-oxopentanoate <=> (R)-2,3-Dihydroxy-3-methylpentanoate. (R)-2,3-Dihydroxy-3-methylpentanoate + NADP+ <=> (R)-3-Hydroxy-3-methyl-2-oxopentanoate + NADPH + H+ (R05068, EC 1.1.1.86). Catalysed by ketol-acid reductoisomerase: ilvC.
9) (R)-2,3-Dihydroxy-3-methylpentanoate => (S)-3-Methyl-2-oxopentanoic acid. (R)-2,3-Dihydroxy-3-methylpentanoate <=> (S)-3-Methyl-2-oxopentanoic acid + H2O (R05070, EC 4.2.1.9). Catalysed by dihydroxy-acid dehydratase: ilvD.
10) (S)-3-Methyl-2-oxopentanoic acid => L-Isoleucine. L-Isoleucine + 2-Oxoglutarate <=> (S)-3-Methyl-2-oxopentanoic acid + L-Glutamate (R02199, EC 2.6.1.42). Catalysed by branched-chain amino acid aminotransferase: ilvE.

Leucine biosynthesis, 2-oxoisovalerate => 2-oxoisocaproate (module M00432, complete in this genome):
1) 3-Methyl-2-oxobutanoic acid + Acetyl-CoA => alpha-Isopropylmalate. alpha-Isopropylmalate + CoA <=> Acetyl-CoA + 3-Methyl-2-oxobutanoic acid + H2O (R01213, EC 2.3.3.13). Catalysed by 2-isopropylmalate synthase: leuA2 (BN49_4260), leuA (BN49_1107).
2) alpha-Isopropylmalate <=> (2R,3S)-3-Isopropylmalate. alpha-Isopropylmalate <=> 2-Isopropylmaleate + H2O (R03968, EC 4.2.1.33). Catalysed by 3-isopropylmalate/(R)-2-methylmalate dehydratase large subunit: leuC (BN49_4262); 3-isopropylmalate/(R)-2-methylmalate dehydratase small subunit: leuD (BN49_4263). Then: (2R,3S)-3-Isopropylmalate <=> 2-Isopropylmaleate + H2O (R04001, EC 4.2.1.33). Catalysed by 3-isopropylmalate/(R)-2-methylmalate dehydratase large subunit: leuC; 3-isopropylmalate/(R)-2-methylmalate dehydratase small subunit: leuD.
3) (2R,3S)-3-Isopropylmalate => 4-Methyl-2-oxopentanoate. (2R,3S)-3-Isopropylmalate + NAD+ <=> (2S)-2-Isopropyl-3-oxosuccinate + NADH + H+ (R04426, EC 1.1.1.85). Catalysed by 3-isopropylmalate dehydrogenase: leuB (BN49_4261). Then: 4-Methyl-2-oxopentanoate + CO2 <=> (2S)-2-Isopropyl-3-oxosuccinate (R01652). Non-enzymatic.

Isoleucine biosynthesis, pyruvate => 2-oxobutanoate (module M00535, partly present):
1) Pyruvate => (R)-2-Methylmalate. Reaction R07399. No gene is listed for this step.
2) (R)-2-Methylmalate => 2-Methylmaleate. (R)-2-Methylmalate <=> 2-Methylmaleate + H2O (R03896, EC 4.2.1.35). Catalysed by 3-isopropylmalate/(R)-2-methylmalate dehydratase large subunit: leuC; 3-isopropylmalate/(R)-2-methylmalate dehydratase small subunit: leuD.
3) 2-Methylmaleate => D-erythro-3-Methylmalate. 2-Methylmaleate + H2O <=> D-erythro-3-Methylmalate (R03898, EC 4.2.1.35). Catalysed by 3-isopropylmalate/(R)-2-methylmalate dehydratase large subunit: leuC; 3-isopropylmalate/(R)-2-methylmalate dehydratase small subunit: leuD.
4) D-erythro-3-Methylmalate => 2-Oxobutanoate. 2-Oxobutanoate + CO2 + NADH + H+ <=> D-erythro-3-Methylmalate + NAD+ (R00994, EC 1.1.1.85). Catalysed by 3-isopropylmalate dehydrogenase: leuB.

Further reactions:
- L-Threonine => 2-Oxobutanoate. L-Threonine <=> 2-Oxobutanoate + Ammonia (R00996, EC 4.3.1.19). Catalysed by threonine dehydratase: tdcB (BN49_3396), ilvA (BN49_4588).
- 3-Methyl-2-oxobutanoic acid <=> L-Valine. L-Valine + Pyruvate <=> 3-Methyl-2-oxobutanoic acid + L-Alanine (R01215, EC 2.6.1.66). Catalysed by valine--pyruvate aminotransferase: avtA (BN49_0174); alanine-synthesizing transaminase: unnamed protein product (BN49_3898).
- L-Leucine <=> 4-Methyl-2-oxopentanoate. L-Leucine + 2-Oxoglutarate <=> 4-Methyl-2-oxopentanoate + L-Glutamate (R01090, EC 2.6.1.42). Catalysed by branched-chain amino acid aminotransferase: ilvE.

Compounds on the reference map, across all species:
Pyruvate; Acetyl-CoA; 2-Oxobutanoate; L-Leucine; 3-Methyl-2-oxobutanoic acid; L-Valine; L-Threonine; 4-Methyl-2-oxopentanoate; L-Isoleucine; (S)-3-Methyl-2-oxopentanoic acid; 2-Methylmaleate; alpha-Isopropylmalate; (R)-2-Methylmalate; 2-Isopropylmaleate; 3-Hydroxy-3-methyl-2-oxobutanoic acid; (2S)-2-Isopropyl-3-oxosuccinate; (R)-2,3-Dihydroxy-3-methylbutanoate; (2R,3S)-3-Isopropylmalate; (S)-2-Aceto-2-hydroxybutanoate; (R)-2,3-Dihydroxy-3-methylpentanoate; (S)-2-Acetolactate; D-erythro-3-Methylmalate; (R)-3-Hydroxy-3-methyl-2-oxopentanoate

Modules complete in this genome:
- Valine/isoleucine biosynthesis, pyruvate => valine / 2-oxobutanoate => isoleucine (M00019)
- Isoleucine biosynthesis, threonine => 2-oxobutanoate => isoleucine (M00570)
- Leucine biosynthesis, 2-oxoisovalerate => 2-oxoisocaproate (M00432)

Related pathways:
- Glycine, serine and threonine metabolism; Valine, leucine and isoleucine degradation; Pyruvate metabolism
